A KEGG organism pathway
Organism: Pseudomonas sp. KUIN-1 (Prokaryotes > Bacteria > other Gammaproteobacteria > Pseudomonas)
Projected from a reference pathway through KEGG orthologs, so not all of it need apply to this organism.

## Reaction sequence 1
1. D-Glucose 1-phosphate => dTDP-glucose. dTTP + D-Glucose 1-phosphate <=> Diphosphate + dTDP-glucose (R02328, EC 2.7.7.24). Catalysed by glucose-1-phosphate thymidylyltransferase: rfbA (KUIN1_09770).
2. dTDP-glucose => dTDP-4-oxo-6-deoxy-D-glucose. dTDP-glucose <=> dTDP-4-oxo-6-deoxy-D-glucose + H2O (R06513, EC 4.2.1.46). Catalysed by dTDP-glucose 4,6-dehydratase: KUIN1_49810, rfbB-1 (KUIN1_09800).
3. dTDP-4-oxo-6-deoxy-D-glucose <=> dTDP-4-dehydro-beta-L-rhamnose (R06514, EC 5.1.3.13). Catalysed by dTDP-4-dehydrorhamnose 3,5-epimerase: KUIN1_49820, rfbC-1 (KUIN1_09740).
4. dTDP-4-dehydro-beta-L-rhamnose => dTDP-L-rhamnose. dTDP-L-rhamnose + NADP+ <=> dTDP-4-dehydro-beta-L-rhamnose + NADPH + H+ (R02777, EC 1.1.1.133). Catalysed by dTDP-4-dehydrorhamnose reductase: KUIN1_44780, rfbD (KUIN1_09780).

## Reaction sequence 2
1. UDP-N-acetyl-alpha-D-glucosamine => UDP-2-acetamido-4-dehydro-2,6-dideoxyglucose. UDP-N-acetyl-alpha-D-glucosamine <=> UDP-2-acetamido-4-dehydro-2,6-dideoxyglucose + H2O (R10266, EC 4.2.1.135). Catalysed by UDP-N-acetylglucosamine 4,6-dehydratase: KUIN1_36000.
2. UDP-2-acetamido-4-dehydro-2,6-dideoxyglucose => UDP-2-acetamido-2,6-dideoxy-alpha-D-glucose. UDP-2-acetamido-4-dehydro-2,6-dideoxyglucose + NADPH + H+ <=> UDP-2-acetamido-2,6-dideoxy-alpha-D-glucose + NADP+ (R12556, EC 1.1.1.426). Catalysed by UDP-N-acetyl-alpha-D-quinovosamine dehydrogenase: KUIN1_36020. Alternatively: UDP-2-acetamido-4-dehydro-2,6-dideoxyglucose + NADH + H+ <=> UDP-2-acetamido-2,6-dideoxy-alpha-D-glucose + NAD+ (R12760, EC 1.1.1.426). Catalysed by UDP-N-acetyl-alpha-D-quinovosamine dehydrogenase: KUIN1_36020.

## Reaction sequence 3
1. GDP-mannose => GDP-4-dehydro-6-deoxy-D-mannose. GDP-mannose <=> GDP-4-dehydro-6-deoxy-D-mannose + H2O (R00888, EC 4.2.1.47). Catalysed by GDPmannose 4,6-dehydratase: gmd (KUIN1_08890).
2. GDP-4-dehydro-6-deoxy-D-mannose => GDP-6-deoxy-D-mannose. GDP-6-deoxy-D-mannose + NAD+ <=> GDP-4-dehydro-6-deoxy-D-mannose + NADH + H+ (R03397, EC 1.1.1.281). Catalysed by GDP-4-dehydro-6-deoxy-D-mannose reductase: KUIN1_08900. Alternatively: GDP-6-deoxy-D-mannose + NADP+ <=> GDP-4-dehydro-6-deoxy-D-mannose + NADPH + H+ (R03399, EC 1.1.1.281). Catalysed by GDP-4-dehydro-6-deoxy-D-mannose reductase: KUIN1_08900.

## Further reactions
UDP-glucose => UDP-glucuronate. UDP-glucose + H2O + 2 NAD+ <=> UDP-glucuronate + 2 NADH + 2 H+ (R00286, EC 1.1.1.22). Catalysed by UDPglucose 6-dehydrogenase: KUIN1_26690, KUIN1_51750.
CDP-4-dehydro-6-deoxy-D-glucose => CDP-4-dehydro-3,6-dideoxy-D-glucose. CDP-4-dehydro-3,6-dideoxy-D-glucose + NAD+ + H2O <=> CDP-4-dehydro-6-deoxy-D-glucose + NADH + H+ (R03391, EC 1.17.1.1). Catalysed by CDP-4-dehydro-6-deoxyglucose reductase, E3: KUIN1_03060.
CDP-4-dehydro-6-deoxy-D-glucose => CDP-4-dehydro-3,6-dideoxy-D-glucose. CDP-4-dehydro-3,6-dideoxy-D-glucose + NADP+ + H2O <=> CDP-4-dehydro-6-deoxy-D-glucose + NADPH + H+ (R03392, EC 1.17.1.1). Catalysed by CDP-4-dehydro-6-deoxyglucose reductase, E3: KUIN1_03060.
UDP-N-acetyl-alpha-D-glucosamine <=> UDP-N-acetyl-D-mannosamine (R00420, EC 5.1.3.14). Catalysed by UDP-N-acetylglucosamine 2-epimerase (non-hydrolysing): KUIN1_10700.
D-Mannose 1-phosphate <=> GDP-mannose. GTP + D-Mannose 1-phosphate <=> Diphosphate + GDP-mannose (R00885, EC 2.7.7.13). Catalysed by mannose-1-phosphate guanylyltransferase / mannose-6-phosphate isomerase: KUIN1_32620, KUIN1_10930.
D-Glucose 1-phosphate <=> UDP-glucose. UTP + D-Glucose 1-phosphate <=> Diphosphate + UDP-glucose (R00289, EC 2.7.7.9). Catalysed by UTP--glucose-1-phosphate uridylyltransferase: KUIN1_28980.
N-Acetyl-alpha-D-glucosamine 1-phosphate => UDP-N-acetyl-alpha-D-glucosamine. UTP + N-Acetyl-alpha-D-glucosamine 1-phosphate <=> Diphosphate + UDP-N-acetyl-alpha-D-glucosamine (R00416, EC 2.7.7.23). Catalysed by bifunctional UDP-N-acetylglucosamine pyrophosphorylase / glucosamine-1-phosphate N-acetyltransferase: glmU (KUIN1_51910).

## Other genes on the map
KUIN1_26770: UDP-glucose 4-epimerase [K01784; EC 5.1.3.2]
KUIN1_44770: NAD-dependent dehydratase [K01784; EC 5.1.3.2]
KUIN1_26750: UDP-galactopyranose mutase [K01854; EC 5.4.99.9]
KUIN1_51760: NAD-dependent epimerase [K08679; EC 5.1.3.6]

This pathway is O-Antigen nucleotide sugar biosynthesis - Pseudomonas sp. KUIN-1.
KEGG pathway psku00541
Class: Metabolism > Glycan biosynthesis and metabolism

## Modules complete in this genome
CMP-KDO biosynthesis, ribulose-5P => CMP-KDO (M00063)
Und-P-alpha-L-Ara4N biosynthesis, UDP-Glc => UDP-L-Ara4FN => Und-P-alpha-L-Ara4N (M00761)
dTDP-L-Rha biosynthesis, Glc-1P => dTDP-L-Rha (M00793)
UDP-QuiNAc biosynthesis, UDP-GlcNAc => UDP-QuiNAc (M01009)
GDP-D-Rha biosynthesis, GDP-Man => GDP-D-Rha (M01018)
